A KEGG organism pathway
Organism: Salmonella enterica subsp. enterica serovar 4,[5],12:i:- 08-1736 (Prokaryotes > Bacteria > Enterobacteria > Salmonella)
The steps and any description are KEGG's general ones. This genome's genes are matched to them by orthology.

## Reactions
Propenoyl-CoA <=> 3-Hydroxypropionyl-CoA. 3-Hydroxypropionyl-CoA <=> Propenoyl-CoA + H2O (R03045, EC 4.2.1.17). Catalysed by 3-hydroxyacyl-CoA dehydrogenase / enoyl-CoA hydratase / 3-hydroxybutyryl-CoA epimerase: fadJ (SE451236_18145); 3-hydroxyacyl-CoA dehydrogenase / enoyl-CoA hydratase / 3-hydroxybutyryl-CoA epimerase / enoyl-CoA isomerase: fadB (SE451236_00985).
3-Oxopropanoate => Acetyl-CoA. 3-Oxopropanoate + CoA + NAD+ <=> Acetyl-CoA + CO2 + NADH + H+ (R00705, EC 1.2.1.18, 1.2.1.27). Catalysed by malonate-semialdehyde dehydrogenase (acetylating) / methylmalonate-semialdehyde dehydrogenase: SE451236_05145.
3-Oxopropanoate => Acetyl-CoA. 3-Oxopropanoate + CoA + NADP+ <=> Acetyl-CoA + CO2 + NADPH + H+ (R00706, EC 1.2.1.18). Catalysed by malonate-semialdehyde dehydrogenase (acetylating) / methylmalonate-semialdehyde dehydrogenase: SE451236_05145.
Oxaloacetate + Propanoyl-CoA <=> 2-Methylcitrate. 2-Methylcitrate + CoA <=> Propanoyl-CoA + Oxaloacetate + H2O (R00931, EC 2.3.3.5). Catalysed by 2-methylcitrate synthase: SE451236_07855.
2-Methylcitrate => (Z)-But-2-ene-1,2,3-tricarboxylate. 2-Methylcitrate <=> (Z)-But-2-ene-1,2,3-tricarboxylate + H2O (R04424, EC 4.2.1.79). Catalysed by 2-methylcitrate dehydratase: prpD (SE451236_07860).
(Z)-But-2-ene-1,2,3-tricarboxylate <=> (2S,3R)-3-Hydroxybutane-1,2,3-tricarboxylate. (2S,3R)-3-Hydroxybutane-1,2,3-tricarboxylate <=> (Z)-But-2-ene-1,2,3-tricarboxylate + H2O (R04425, EC 4.2.1.99). Catalysed by aconitate hydratase 2 / 2-methylisocitrate dehydratase: SE451236_06810; aconitate hydratase A / 2-methylisocitrate dehydratase: SE451236_14495.
(2S,3R)-3-Hydroxybutane-1,2,3-tricarboxylate <=> Succinate. (2S,3R)-3-Hydroxybutane-1,2,3-tricarboxylate <=> Pyruvate + Succinate (R00409, EC 4.1.3.30). Catalysed by isocitrate/methylisocitrate lyase: SE451236_03950; methylisocitrate lyase: prpB (SE451236_07850).
Propanoyl-CoA <=> Propionyladenylate. Propionyladenylate + CoA <=> AMP + Propanoyl-CoA (R00926, EC 6.2.1.1, 6.2.1.17). Catalysed by acetyl-CoA synthetase: SE451236_04410; propionyl-CoA synthetase: prpE (SE451236_07865).
Propionyladenylate <=> Propanoate. ATP + Propanoate <=> Diphosphate + Propionyladenylate (R01354, EC 6.2.1.1, 6.2.1.17). Catalysed by acetyl-CoA synthetase: SE451236_04410; propionyl-CoA synthetase: prpE.
Propanoyl phosphate <=> Propanoyl-CoA. Propanoyl-CoA + Orthophosphate <=> Propanoyl phosphate + CoA (R00921, EC 2.3.1.222, 2.3.1.8). Catalysed by phosphate acetyltransferase: SE451236_17885; phosphate propanoyltransferase: SE451236_16445.
2-Oxobutanoate <=> Propanoyl-CoA. 2-Oxobutanoate + CoA <=> Propanoyl-CoA + Formate (R06987, EC 2.3.1.54). Catalysed by formate C-acetyltransferase: SE451236_10700, SE451236_22335.
Enzyme N6-(dihydrolipoyl)lysine => Enzyme N6-(lipoyl)lysine. Enzyme N6-(dihydrolipoyl)lysine + NAD+ <=> Enzyme N6-(lipoyl)lysine + NADH + H+ (R07618, EC 1.8.1.4). Catalysed by dihydrolipoyl dehydrogenase: SE451236_06790.
Propanoate <=> Propanoyl phosphate. ATP + Propanoate <=> ADP + Propanoyl phosphate (R01353, EC 2.7.2.1, 2.7.2.15). Catalysed by acetate kinase: SE451236_17880; propionate kinase: SE451236_22340; propionate kinase: SE451236_16495.
Propenoyl-CoA => Propanoyl-CoA. Propanoyl-CoA + NADP+ <=> Propenoyl-CoA + NADPH + H+ (R00919, EC 1.3.1.-). Catalysed by acrylyl-CoA reductase (NADPH): SE451236_23000.
beta-Alanine <=> 3-Oxopropanoate. beta-Alanine + 2-Oxoglutarate <=> 3-Oxopropanoate + L-Glutamate (R00908, EC 2.6.1.19). Catalysed by 4-aminobutyrate aminotransferase / (S)-3-amino-2-methylpropionate transaminase / 5-aminovalerate transaminase: SE451236_20055.
Acetyl-CoA => Malonyl-CoA. ATP + Acetyl-CoA + HCO3- <=> ADP + Orthophosphate + Malonyl-CoA (R00742, EC 6.4.1.2). Catalysed by acetyl-CoA carboxylase, biotin carboxylase subunit: SE451236_23020; acetyl-CoA carboxylase carboxyl transferase subunit alpha: SE451236_07180; acetyl-CoA carboxylase carboxyl transferase subunit beta: SE451236_18035; acetyl-CoA carboxylase biotin carboxyl carrier protein: SE451236_23015.
(S)-Methylmalonate semialdehyde => Propanoyl-CoA. (S)-Methylmalonate semialdehyde + CoA + NAD+ <=> Propanoyl-CoA + CO2 + NADH + H+ (R00935, EC 1.2.1.27). Catalysed by malonate-semialdehyde dehydrogenase (acetylating) / methylmalonate-semialdehyde dehydrogenase: SE451236_05145.
Succinate <=> Succinyl-CoA. ATP + Succinate + CoA <=> ADP + Orthophosphate + Succinyl-CoA (R00405, EC 6.2.1.5). Catalysed by succinyl-CoA synthetase alpha subunit: SE451236_09715; succinyl-CoA synthetase beta subunit: sucC (SE451236_09710).
Glycerone phosphate => Methylglyoxal. Glycerone phosphate <=> Methylglyoxal + Orthophosphate (R01016, EC 4.2.3.3). Catalysed by methylglyoxal synthase: mgsA (SE451236_11235).
Methylglyoxal => Hydroxyacetone. Methylglyoxal + NADPH + H+ <=> Hydroxyacetone + NADP+ (R02528, EC 1.1.1.-). Catalysed by NADP-dependent alcohol dehydrogenase: SE451236_21940.
Hydroxyacetone => Propane-1,2-diol. Propane-1,2-diol + NAD+ <=> Hydroxyacetone + NADH + H+ (R10717, EC 1.1.1.6). Catalysed by glycerol dehydrogenase: gldA (SE451236_00340), gldA (SE451236_03265).
Propane-1,2-diol <=> (S)-Lactaldehyde. Propane-1,2-diol + NAD+ <=> (S)-Lactaldehyde + NADH + H+ (R02257, EC 1.1.1.77). Catalysed by lactaldehyde reductase: SE451236_20960.
(S)-Lactaldehyde <=> Methylglyoxal. (S)-Lactaldehyde + NAD+ <=> Methylglyoxal + NADH + H+ (R10715, EC 1.1.1.6). Catalysed by glycerol dehydrogenase: gldA.
Propane-1,2-diol => Propanal. Propane-1,2-diol <=> Propanal + H2O (R02376, EC 4.2.1.28). Catalysed by propanediol dehydratase large subunit: pduC (SE451236_16410); propanediol dehydratase medium subunit: pduD (SE451236_16415); propanediol dehydratase small subunit: pduE (SE451236_16420).
Propanal => Propane-1-ol. Propane-1-ol + NAD+ <=> Propanal + NADH + H+ (R02377, EC 1.1.1.202). Catalysed by 1-propanol dehydrogenase: SE451236_16470.
Propanal => Propanoyl-CoA. Propanal + NAD+ + CoA <=> Propanoyl-CoA + NADH + H+ (R09097, EC 1.2.1.87). Catalysed by propionaldehyde dehydrogenase: SE451236_16465.

## Compounds on the reference map, across all species
Acetyl-CoA; Succinate; Thiamin diphosphate; Malonyl-CoA; Succinyl-CoA; beta-Alanine; Propanoyl-CoA; 2-Oxobutanoate; Glycerone phosphate; Propanoate; (S)-Lactate; 3-Oxopropanoate; (S)-Lactaldehyde; Propanal; Acrylic acid; Methylglyoxal; Propane-1,2-diol; (S)-Methylmalonyl-CoA; Propynoate; Lactoyl-CoA; Propenoyl-CoA; 3-Hydroxypropanoate; (R)-Methylmalonyl-CoA; Methylmalonate; 2-Methylcitrate; beta-Alanyl-CoA; Propanoyl phosphate; (Z)-But-2-ene-1,2,3-tricarboxylate; (2S,3R)-3-Hydroxybutane-1,2,3-tricarboxylate; Hydroxyacetone; 3-Hydroxypropionyl-CoA; Propane-1-ol; Propionyladenylate; 2-Hydroxybutanoic acid; 3-Oxopropionyl-CoA; (S)-Methylmalonate semialdehyde; Enzyme N6-(lipoyl)lysine; Enzyme N6-(dihydrolipoyl)lysine; 2-(alpha-Hydroxypropyl)thiamine diphosphate; Enzyme N6-(S-propyldihydrolipoyl)lysine; 2-Methyl-trans-aconitate

This pathway is Propanoate metabolism - Salmonella enterica subsp. enterica serovar 4,[5],12:i:- 08-1736.
KEGG pathway seen00640
Class: Metabolism > Carbohydrate metabolism

## Modules complete in this genome
Methylcitrate cycle (M00982)

## Related pathways
Glycolysis / Gluconeogenesis; Citrate cycle (TCA cycle); Glycine, serine and threonine metabolism; Cysteine and methionine metabolism; Valine, leucine and isoleucine degradation; beta-Alanine metabolism; Pyruvate metabolism; C5-Branched dibasic acid metabolism; Pantothenate and CoA biosynthesis
